One subsystem of SRR22360827_bin.14 (ParkinsonLab/Chicken_microbiome), a genome-scale metabolic model of an organism or community that the file does not name: 4 reactions.
The model file names no subsystems; reactions are grouped by the subsystem or pathway that their identifiers have in BiGG, VMH, KEGG or MetaCyc, so a group may be only a fragment of its pathway.

1. ATP:NAD+ 2'-phosphotransferase, EC 2.7.1.23
   ATP + NAD → H+ + ADP + NADP  (cytosol)

2. ATP:nicotinamide-nucleotide adenylyltransferase, EC 2.7.7.18
   ATP + Nicotinate ribonucleotide ⇌ PPi + Deamido-NAD  (cytosol)

3. deamido-NAD+:ammonia ligase (AMP-forming), EC 6.3.1.5
   ATP + NH3 + Deamido-NAD → 2 H+ + AMP + NAD + PPi  (cytosol)

4. glycerone phosphate:iminosuccinate alkyltransferase (cyclizing), EC 2.5.1.72
   Glycerone-phosphate + Iminoaspartate → 2 H2O + Phosphate + Quinolinate  (cytosol)

Subsystem: Nicotinate and nicotinamide metabolism